One subsystem of Path2Models BMID000000140240, a genome-scale metabolic model of Mycoplasma mycoides subsp. capri LC str. 95010: 10 reactions and 12 genes.
The model assigns no subsystems; reactions are grouped by the KEGG pathway of their KEGG reaction, so a group may be only a fragment of its pathway. Arrows are two-way because the pipeline did not curate directions.

1. alpha-D-Glucose 6-phosphate ketol-isomerase, EC 5.3.1.9
   beta-D-fructofuranose 6-phosphate(2-) <=> alpha-D-glucose 6-phosphate(2-)  (intracellular)
   Genes: MLC_4850
   KEGG R02740

2. alpha-D-Glucose 1-phosphate 1,6-phosphomutase, EC 5.4.2.10, 5.4.2.2, 5.4.2.5, 5.4.2.6, 5.4.2.8
   alpha-D-glucose 6-phosphate(2-) <=> alpha-D-glucose 1-phosphate(2-)  (intracellular)
   Genes: MLC_7500
   KEGG R00959

3. UTP:alpha-D-glucose-1-phosphate uridylyltransferase, EC 2.7.7.9
   H(+) + diphosphate(3-) + UDP-D-glucose(2-) <=> H(+) + UTP (3-) + alpha-D-glucose 1-phosphate(2-)  (intracellular)
   Genes: MLC_1070 or MLC_8170
   KEGG R00289

4. ATP:alpha-D-glucose 6-phosphotransferase, EC 2.7.1.1, 2.7.1.2
   H(+) + alpha-D-glucose 6-phosphate(2-) + ADP <=> ATP + alpha-D-glucose  (intracellular)
   Genes: MLC_7910
   KEGG R01786

5. alpha-D-Glucose 6-phosphate phosphohydrolase, EC 3.1.3.9
   H2O + alpha-D-glucose 6-phosphate(2-) <=> phosphate + alpha-D-glucose  (intracellular)
   Genes: MLC_7910
   KEGG R01788

6. alpha,alpha-Trehalose-6-phosphate phosphoglucohydrolase, EC 3.2.1.122, 3.2.1.93
   H2O + alpha,alpha-trehalose 6-phosphate(2-) <=> D-glucopyranose + beta-D-glucose 6-phosphate(2-)  (intracellular)
   Genes: MLC_6980
   KEGG R00837, R06113

7. beta-D-Glucose 1-phosphate 1,6-phosphomutase, EC 5.4.2.6
   beta-D-glucose 1-phosphate(2-) <=> beta-D-glucose 6-phosphate(2-)  (intracellular)
   Genes: MLC_1730
   KEGG R02728

8. Maltose:phosphate 1-beta-D-glucosyltransferase, EC 2.4.1.8
   maltose + phosphate <=> D-glucopyranose + beta-D-glucose 1-phosphate(2-)  (intracellular)
   Genes: MLC_1820
   KEGG R01555, R06040

9. R02780, EC 2.7.1.69
   2 H(+) + alpha,alpha-trehalose 6-phosphate(2-) + Protein histidine <=> alpha,alpha-trehalose + Protein N(pi)-phospho-L-histidine  (intracellular)
   Genes: MLC_2630 or MLC_6990 or MLC_7890
   KEGG R02780, R06229

10. Protein-N(pai)-phosphohistidine:sugar N(pai)-phosphotransferase, EC 2.7.1.69
   2 H(+) + maltose 6'-phosphate(2-) + Protein histidine <=> maltose + Protein N(pi)-phospho-L-histidine  (intracellular)
   Genes: MLC_2630 or MLC_7890 or MLC_8590
   KEGG R04111, R06236

Subsystem: Starch and sucrose metabolism